itaconate biosynthesis in Pseudomonas putida KT2440
Subsystem of RA7 (SystemsBioinformatics/pub-data), a genome-scale metabolic model of Pseudomonas putida KT2440. It holds 3 reactions and 6 genes.

- ATP + hydrogencarbonate + pyruvate => ADP + oxaloacetate + H+ + phosphate in the system. pyruvate carboxylase (EC 6.4.1.1), encoded by PP_5346 or PP_5347.
- acetyl-CoA + oxaloacetate + H2O => citrate + CoA + H+ in the system. citrate synthase; (EC 2.3.3.16, 2.3.3.1), encoded by PP_4194.
- citrate <=> cis-aconitate + H2O in the system. aconitase;citrate hydro-lyase (cis-aconitate-forming);aconitate hydratase;citrate dehydratase;Cytoplasmic aconitate hydratase, encoded by PP_2112 or PP_2336 or PP_2339.

Genes: PP_4194, PP_5346, PP_5347, PP_2112, PP_2336, PP_2339